SRR9275038.asm1 (Gibbons-Lab/2021_microbiome_course_data): Valine, leucine and isoleucine degradation
Organism: an organism or community that the file does not name
5 reactions and 3 genes.
The model file names no subsystems; reactions are grouped by the subsystem or pathway that their identifiers have in BiGG, VMH, KEGG or MetaCyc, so a group may be only a fragment of its pathway.

1. Methylcrotonoyl-CoA carboxylase (MCCC), EC 6.4.1.4
   3-Methylbut-2-enoyl-CoA + ATP + Bicarbonate -> 3-Methylglutaconyl-CoA + ADP + H+ + Phosphate  (cytosol)
   Genes: k141_29_2 and k141_51_88

2. Methylglutaconyl-CoA hydratase (MGCH), EC 4.2.1.18
   3-Methylglutaconyl-CoA + H2O <-> Hydroxymethylglutaryl CoA  (cytosol)

3. 2-oxoisovalerate dehydrogenase (acylating; 4-methyl-2-oxopentaoate) (OIVD1r), EC 1.2.1.25
   4-Methyl-2-oxopentanoate + CoA + NAD+ <-> CO2 + Isovaleryl-CoA + NADH  (cytosol)
   Genes: k141_57_168

4. 2-oxoisovalerate dehydrogenase (acylating; 3-methyl-2-oxobutanoate) (OIVD2), EC 1.2.1.25
   3-Methyl-2-oxobutanoate + CoA + NAD+ -> CO2 + Isobutyryl-CoA + NADH  (cytosol)
   Genes: k141_57_168

5. 2-oxoisovalerate dehydrogenase (acylating; 3-methyl-2-oxopentanoate) (OIVD3), EC 1.2.1.25
   (S)-3-Methyl-2-oxopentanoate + CoA + NAD+ -> 2-Methylbutanoyl-CoA + CO2 + NADH  (cytosol)
   Genes: k141_57_168

Genes: k141_29_2, k141_51_88, k141_57_168